One subsystem of iRhto1108C (ranaabarghout/kinGEMs), a genome-scale metabolic model of an organism or community that the file does not name: 9 reactions and 22 genes.
The model file names no subsystems; reactions are grouped by the subsystem or pathway that their identifiers have in BiGG, VMH, KEGG or MetaCyc, so a group may be only a fragment of its pathway.

reaction | equation | compartment | EC | gene rule | PMID
chitin synthase | UDP-N-acetyl-alpha-D-glucosamine → chitin + H+ + UDP | cytoplasm | 2.4.1.16 | CHS3 or CHS2 or rt0540 or rt6592 or rt7460 or CHS1,CHS2 or rt0144 or rt1388 | -
chitin deacetylase | chitin [cytoplasm] + H2O [cytoplasm] → acetate [cytoplasm] + chitosan [cell envelope] + H+ [cytoplasm] | several | 3.5.1.41 | CDA1 or CDA2 or rt4385 or rt6255 or rt0089 | -
glutaminase | L-glutamine + H2O → L-glutamate + ammonium | extracellular | 3.5.1.2 | ASP3-4,ASP3-1 or ASP3-4,ASP3-1 | -
glutamate decarboxylase | L-glutamate + H+ → gamma-aminobutyrate + CO2 | cytoplasm | 4.1.1.15 | GAD1 or rt2354 or rt1066 | -
glutamate dehydrogenase (NAD) | L-glutamate + H2O + NAD → 2-oxoglutarate + H+ + NADH + ammonium | cytoplasm | 1.4.1.2 | GDH2 | -
glutamate dehydrogenase (NADP) | 2-oxoglutarate + H+ + NADPH + ammonium → L-glutamate + H2O + NADP(+) | cytoplasm | 1.4.1.4 | GDH3 | -
glutamine synthetase | ATP + L-glutamate + ammonium → ADP + L-glutamine + H+ + phosphate | cytoplasm | 6.3.1.2 | GLN1 | -
glutamate synthase (NADH2) | 2-oxoglutarate + L-glutamine + H+ + NADH → 2 L-glutamate + NAD | cytoplasm | 1.4.1.14 | GLT1 | -
glutaminase | L-glutamine + H2O → L-glutamate + ammonium | cytoplasm | 3.5.1.2 | rt5611 | -

Genes: CDA1, CDA2, rt4385, rt6255, rt0089, CHS3, CHS2, rt0540, rt6592, rt7460, CHS1,CHS2, rt0144, rt1388, GAD1, rt2354, rt1066, GDH2, GDH3, GLT1, rt5611, GLN1, ASP3-4,ASP3-1

Subsystem: Glutamate metabolism